Cardiolipin Biosynthesis CL(13:0/i-15:0/i-16:0/18:0) (SMP0197917)

Organism: Homo sapiens
Category: Metabolite Pathway / Metabolic

Summary
Cardiolipin (CL) is an important component of the inner mitochondrial membrane where it constitutes about 20% of the total lipid composition. It is essential for the optimal function of numerous enzymes that are involved in mitochondrial energy metabolism (Wikipedia). Cardiolipin biosynthesis occurs mainly in the mitochondria, but there also exists an alternative synthesis route for CDP-diacylglycerol that takes place in the endoplasmic reticulum. This second route may supplement this pathway. All membrane-localized enzymes are coloured dark green in the image. First, dihydroxyacetone phosphate (or glycerone phosphate) from glycolysis is used by the cytosolic enzyme glycerol-3-phosphate dehydrogenase [NAD(+)] to synthesize sn-glycerol 3-phosphate. Second, the mitochondrial outer membrane enzyme glycerol-3-phosphate acyltransferase esterifies an acyl-group to the sn-1 position of sn-glycerol 3-phosphate to form 1-acyl-sn-glycerol 3-phosphate (lysophosphatidic acid or LPA). Third, the enzyme 1-acyl-sn-glycerol-3-phosphate acyltransferase converts LPA into phosphatidic acid (PA or 1,2-diacyl-sn-glycerol 3-phosphate) by esterifying an acyl-group to the sn-2 position of the glycerol backbone. PA is then transferred to the inner mitochondrial membrane to continue cardiolipin synthesis. Fourth, magnesium-dependent phosphatidate cytidylyltransferase catalyzes the conversion of PA into CDP-diacylglycerol. Fifth, CDP-diacylglycerol--glycerol-3-phosphate 3-phosphatidyltransferase synthesizes phosphatidylglycerophosphate (PGP). Sixth, phosphatidylglycerophosphatase and protein-tyrosine phosphatase dephosphorylates PGP to form phosphatidylglycerol (PG). Last, cardiolipin synthase catalyzes the synthesis of cardiolipin by transferring a phosphatidyl group from a second CDP-diacylglycerol to PG. It requires a divalent metal cation cofactor.

References
PMID 16678169, PMID 21173190, PMID 22409430, PMID 18238778, PMID 16460752, PMID 24549054, PMID 7772607, PMID 14702039, PMID 17974005